Organism: Homo sapiens
Category: Metabolite Pathway / Metabolic

Description:
A triglyceride (TG, triacylglycerol, TAG, or triacylglyceride) is an ester derived from glycerol and three fatty acids. Triglycerides are the main constituents of body fat in humans and other animals, as well as vegetable fat. They are also present in the blood to enable the bidirectional transference of adipose fat and blood glucose from the liver, and are a major component of human skin oils. (Wikipedia) De novo biosynthesis of triglycerides is also known as the phosphatidic acid pathway, and it is mainly associated with the liver and adipose tissue. All membrane-localized enzymes are coloured dark green in the image. First, dihydroxyacetone phosphate (or glycerone phosphate) from glycolysis is used by the cytosolic enzyme glycerol-3-phosphate dehydrogenase [NAD(+)] to synthesize sn-glycerol 3-phosphate. Second, the mitochondrial outer membrane enzyme glycerol-3-phosphate acyltransferase esterifies an acyl-group to the sn-1 position of sn-glycerol 3-phosphate to form 1-acyl-sn-glycerol 3-phosphate (lysophosphatidic acid or LPA). The next three steps are localized to the endoplasmic reticulum membrane. The enzyme 1-acyl-sn-glycerol-3-phosphate acyltransferase converts LPA into phosphatidic acid (1,2-diacyl-sn-glycerol 3-phosphate) by esterifying an acyl-group to the sn-2 position of the glycerol backbone. Next, magnesium-dependent phosphatidate phosphatase catalyzes the conversion of phosphatidic acid into diacylglycerol. Last, the enzyme diacylglycerol O-acyltransferase synthesizes triacylglycerol from diacylglycerol and a fatty acyl-CoA.

Proteins:
Glycerol-3-phosphate acyltransferase 1, mitochondrial (GPAM, Q9HCL2); Glycerol-3-phosphate dehydrogenase [NAD(+)], cytoplasmic (GPD1, P21695); 1-acyl-sn-glycerol-3-phosphate acyltransferase alpha (AGPAT1, Q99943); Diacylglycerol O-acyltransferase 1 (DGAT1, O75907); Phosphatidate phosphatase LPIN1 (LPIN1, Q14693)

Metabolites:
Coenzyme A; DG(20:0/16:0/0:0); Dihydroxyacetone phosphate; Eicosanoyl-CoA; Glycerol 3-phosphate; Hydrogen Ion; LPA(20:0/0:0); NAD; NADH; PA(20:0/16:0); Palmitoleyl-CoA; Palmityl-CoA; Phosphate; TG(20:0/16:0/16:1(9Z)); Water

Steps:
1. NADH + Dihydroxyacetone phosphate + Hydrogen Ion => NAD + Glycerol 3-phosphate; catalysed by Glycerol-3-phosphate dehydrogenase [NAD(+)], cytoplasmic (GPD1)
2. Eicosanoyl-CoA + Glycerol 3-phosphate => Coenzyme A + LPA(20:0/0:0); catalysed by Glycerol-3-phosphate acyltransferase 1, mitochondrial (GPAM)
3. LPA(20:0/0:0) + Palmityl-CoA => Coenzyme A + PA(20:0/16:0); catalysed by 1-acyl-sn-glycerol-3-phosphate acyltransferase alpha (AGPAT1)
4. Water + PA(20:0/16:0) => DG(20:0/16:0/0:0) + Phosphate; catalysed by Phosphatidate phosphatase LPIN1 (LPIN1)
5. DG(20:0/16:0/0:0) + Palmitoleyl-CoA => Coenzyme A + TG(20:0/16:0/16:1(9Z)); catalysed by Diacylglycerol O-acyltransferase 1 (DGAT1)

Linked pathways:
Glycolysis via Dihydroxyacetone phosphate

References:
PMID 18238778, PMID 21873652, PMID 16214399, PMID 8944226, PMID 24549054, PMID 7772607, PMID 14702039, PMID 17974005

Pathway: De Novo Triacylglycerol Biosynthesis TG(20:0/16:0/16:1(9Z)) (SMP0018913, PW019788)